Pathway: Monobactam biosynthesis - Wolbachia endosymbiont of Culex quinquefasciatus Pel
KEGG pathway wpi00261
Organism: Wolbachia endosymbiont of Culex quinquefasciatus Pel (Prokaryotes > Bacteria > Alphaproteobacteria > Wolbachia)
Projected from a reference pathway through KEGG orthologs, so not all of it need apply to this organism.
Class: Metabolism > Biosynthesis of other secondary metabolites

## Reactions
* L-Aspartate => 4-Phospho-L-aspartate. ATP + L-Aspartate <=> ADP + 4-Phospho-L-aspartate (R00480, EC 2.7.2.4). Catalysed by aspartate kinase: lysC (WP0902).
* Pyruvate + L-Aspartate 4-semialdehyde => (2S,4S)-4-Hydroxy-2,3,4,5-tetrahydrodipicolinate. L-Aspartate 4-semialdehyde + Pyruvate <=> (2S,4S)-4-Hydroxy-2,3,4,5-tetrahydrodipicolinate + H2O (R10147, EC 4.3.3.7). Catalysed by 4-hydroxy-tetrahydrodipicolinate synthase: dapA (WP0816).
* (2S,4S)-4-Hydroxy-2,3,4,5-tetrahydrodipicolinate => 2,3,4,5-Tetrahydrodipicolinate. 2,3,4,5-Tetrahydrodipicolinate + NAD+ + H2O <=> (2S,4S)-4-Hydroxy-2,3,4,5-tetrahydrodipicolinate + NADH + H+ (R04198, EC 1.17.1.8). Catalysed by 4-hydroxy-tetrahydrodipicolinate reductase: dapB (WP0108).
* (2S,4S)-4-Hydroxy-2,3,4,5-tetrahydrodipicolinate => 2,3,4,5-Tetrahydrodipicolinate. 2,3,4,5-Tetrahydrodipicolinate + NADP+ + H2O <=> (2S,4S)-4-Hydroxy-2,3,4,5-tetrahydrodipicolinate + NADPH + H+ (R04199, EC 1.17.1.8). Catalysed by 4-hydroxy-tetrahydrodipicolinate reductase: dapB.

## Other genes on the map
* asd (WP0720): aspartate-semialdehyde dehydrogenase [K00133; EC 1.2.1.11]
